Cardiolipin Biosynthesis CL(i-12:0/a-25:0/i-18:0/a-21:0)[rac] (SMP0550987)

Organism: Bos taurus
Category: Metabolite Pathway / Metabolic
Propagated by homology from SMP0372027

Description:
Cardiolipin (CL) is an important component of the inner mitochondrial membrane where it constitutes about 20% of the total lipid composition. It is essential for the optimal function of numerous enzymes that are involved in mitochondrial energy metabolism (Wikipedia). Cardiolipin biosynthesis occurs mainly in the mitochondria, but there also exists an alternative synthesis route for CDP-diacylglycerol that takes place in the endoplasmic reticulum. This second route may supplement this pathway. All membrane-localized enzymes are coloured dark green in the image. First, dihydroxyacetone phosphate (or glycerone phosphate) from glycolysis is used by the cytosolic enzyme glycerol-3-phosphate dehydrogenase [NAD(+)] to synthesize sn-glycerol 3-phosphate. Second, the mitochondrial outer membrane enzyme glycerol-3-phosphate acyltransferase esterifies an acyl-group to the sn-1 position of sn-glycerol 3-phosphate to form 1-acyl-sn-glycerol 3-phosphate (lysophosphatidic acid or LPA). Third, the enzyme 1-acyl-sn-glycerol-3-phosphate acyltransferase converts LPA into phosphatidic acid (PA or 1,2-diacyl-sn-glycerol 3-phosphate) by esterifying an acyl-group to the sn-2 position of the glycerol backbone. PA is then transferred to the inner mitochondrial membrane to continue cardiolipin synthesis. Fourth, magnesium-dependent phosphatidate cytidylyltransferase catalyzes the conversion of PA into CDP-diacylglycerol. Fifth, CDP-diacylglycerol--glycerol-3-phosphate 3-phosphatidyltransferase synthesizes phosphatidylglycerophosphate (PGP). Sixth, phosphatidylglycerophosphatase and protein-tyrosine phosphatase dephosphorylates PGP to form phosphatidylglycerol (PG). Last, cardiolipin synthase catalyzes the synthesis of cardiolipin by transferring a phosphatidyl group from a second CDP-diacylglycerol to PG. It requires a divalent metal cation cofactor.

Reactions among these elements:
1. Dihydroxyacetone phosphate + NADH => Glycerol 3-phosphate + NAD; catalyst: Glycerol-3-phosphate dehydrogenase [NAD(+)], cytoplasmic (GPD1)
2. Isododecanoyl-CoA + Glycerol 3-phosphate => Coenzyme A + LysoPA(i-12:0/0:0); catalyst: Glycerol-3-phosphate acyltransferase
3. LysoPA(i-12:0/0:0) + Anteisopentacosanoyl-CoA => PA(i-12:0/a-25:0) + Coenzyme A; catalyst: 1-Acyl-sn-glycerol-3-phosphate acyltransferase epsilon
4. Cytidine triphosphate + PA(i-12:0/a-25:0) => Pyrophosphate + CDP-DG(i-12:0/a-25:0); catalyst: Phosphatidate cytidylyltransferase 2
5. CDP-DG(i-12:0/a-25:0) + Glycerol 3-phosphate => PGP(i-12:0/a-25:0) + Cytidine monophosphate; catalyst: CDP-diacylglycerol--glycerol-3-phosphate 3-phosphatidyltransferase, mitochondrial

Proteins:
Glycerol-3-phosphate dehydrogenase [NAD(+)], cytoplasmic (GPD1, Q5EA88); Glycerol-3-phosphate dehydrogenase [NAD(+)], cytoplasmic (GPD1, Q2HJE6); Phosphatidate cytidylyltransferase 2 (CDS2, A0JNC1); CDP-diacylglycerol--glycerol-3-phosphate 3-phosphatidyltransferase, mitochondrial (PGS1, Q2KJ28); Glycerol-3-phosphate acyltransferase; 1-Acyl-sn-glycerol-3-phosphate acyltransferase epsilon; Phosphatidylglycerophosphatase and protein-tyrosine phosphatase 1; Cardiolipin synthase

Genes in the diagram:
GPAM, AGPAT4, PTPMT1, CRLS1

Metabolites:
Anteisopentacosanoyl-CoA; CDP-DG(i-12:0/a-25:0); CDP-DG(i-18:0/a-21:0); Coenzyme A; Cytidine monophosphate; Cytidine triphosphate; Dihydroxyacetone phosphate; Glycerol 3-phosphate; Hydrogen Ion; Isododecanoyl-CoA; LysoPA(i-12:0/0:0); NAD; NADH; PA(i-12:0/a-25:0); PG(16:0/16:0); PGP(i-12:0/a-25:0); Phosphate; Pyrophosphate; Water

References:
PMID 16305752, PMID 16276094, PMID 19393038